A KEGG organism pathway
Organism: Microbacterium paraoxydans (Prokaryotes > Bacteria > Actinomycetota > Microbacterium) (part 1 of 6)
Projected from a reference pathway through KEGG orthologs, so not all of it need apply to this organism.

Reaction sequence 1
1) Acetyl-CoA + Oxaloacetate <=> Citrate. Citrate + CoA <=> Acetyl-CoA + H2O + Oxaloacetate (R00351, EC 2.3.3.1). Catalysed by citrate synthase: IZR02_05520.
2) Citrate <=> Isocitrate. Citrate <=> cis-Aconitate + H2O (R01325, EC 4.2.1.3). Catalysed by aconitate hydratase: IZR02_08725. Then: Isocitrate <=> cis-Aconitate + H2O (R01900, EC 4.2.1.3). Catalysed by aconitate hydratase: IZR02_08725. Alternatively: Citrate <=> Isocitrate (R01324, EC 4.2.1.3). Catalysed by aconitate hydratase: IZR02_08725.
3) Isocitrate <=> 2-Oxoglutarate. Isocitrate + NADP+ <=> Oxalosuccinate + NADPH + H+ (R01899, EC 1.1.1.42). Catalysed by isocitrate dehydrogenase: IZR02_04375. Then: Oxalosuccinate <=> 2-Oxoglutarate + CO2 (R00268, EC 1.1.1.42). Catalysed by isocitrate dehydrogenase: IZR02_04375. Alternatively: Isocitrate + NADP+ <=> 2-Oxoglutarate + CO2 + NADPH + H+ (R00267, EC 1.1.1.42). Catalysed by isocitrate dehydrogenase: IZR02_04375.
4) 2-Oxoglutarate + Enzyme N6-(lipoyl)lysine => [Dihydrolipoyllysine-residue succinyltransferase] S-succinyldihydrolipoyllysine. 2-Oxoglutarate + Thiamin diphosphate <=> 3-Carboxy-1-hydroxypropyl-ThPP + CO2 (R00621, EC 1.2.4.2). Catalysed by multifunctional 2-oxoglutarate metabolism enzyme: IZR02_06095. Then: 3-Carboxy-1-hydroxypropyl-ThPP + Enzyme N6-(lipoyl)lysine <=> [Dihydrolipoyllysine-residue succinyltransferase] S-succinyldihydrolipoyllysine + Thiamin diphosphate (R03316, EC 1.2.4.2). Catalysed by multifunctional 2-oxoglutarate metabolism enzyme: IZR02_06095. Alternatively: 2-Oxoglutarate + Enzyme N6-(lipoyl)lysine <=> [Dihydrolipoyllysine-residue succinyltransferase] S-succinyldihydrolipoyllysine + CO2 (R01700, EC 1.2.4.2). Catalysed by multifunctional 2-oxoglutarate metabolism enzyme: IZR02_06095.
5) [Dihydrolipoyllysine-residue succinyltransferase] S-succinyldihydrolipoyllysine => Succinyl-CoA + Enzyme N6-(dihydrolipoyl)lysine. Succinyl-CoA + Enzyme N6-(dihydrolipoyl)lysine <=> CoA + [Dihydrolipoyllysine-residue succinyltransferase] S-succinyldihydrolipoyllysine (R02570, EC 2.3.1.61). Catalysed by multifunctional 2-oxoglutarate metabolism enzyme: IZR02_06095.
6) Enzyme N6-(dihydrolipoyl)lysine <=> Enzyme N6-(lipoyl)lysine. Enzyme N6-(dihydrolipoyl)lysine + NAD+ <=> Enzyme N6-(lipoyl)lysine + NADH + H+ (R07618, EC 1.8.1.4). Catalysed by dihydrolipoyl dehydrogenase: lpdA (IZR02_08815), lpdA (IZR02_10415).
7) Succinyl-CoA <=> Succinate. ATP + Succinate + CoA <=> ADP + Orthophosphate + Succinyl-CoA (R00405, EC 6.2.1.5). Catalysed by succinyl-CoA synthetase alpha subunit: sucD (IZR02_04320); succinyl-CoA synthetase beta subunit: sucC (IZR02_04315).
8) Succinate <=> Fumarate. Quinone + Succinate <=> Hydroquinone + Fumarate (R02164, EC 1.3.5.1). Catalysed by succinate dehydrogenase flavoprotein subunit: IZR02_02945, IZR02_11505; succinate dehydrogenase iron-sulfur subunit: IZR02_11510; succinate dehydrogenase cytochrome b subunit: sdhC (IZR02_11495); succinate dehydrogenase membrane anchor subunit: IZR02_11500.
9) Fumarate <=> (S)-Malate. (S)-Malate <=> Fumarate + H2O (R01082, EC 4.2.1.2). Catalysed by fumarate hydratase, class II: IZR02_05180.
10) (S)-Malate <=> Oxaloacetate. (S)-Malate + NAD+ <=> Oxaloacetate + NADH + H+ (R00342, EC 1.1.1.37). Catalysed by malate dehydrogenase: IZR02_02460. Alternatively: (S)-Malate + Quinone <=> Oxaloacetate + Hydroquinone (R00361, EC 1.1.5.4). Catalysed by malate dehydrogenase (quinone): IZR02_12535.

Reaction sequence 2
1) beta-D-Glucose 6-phosphate <=> D-Glucono-1,5-lactone 6-phosphate. beta-D-Glucose 6-phosphate + NADP+ <=> D-Glucono-1,5-lactone 6-phosphate + NADPH + H+ (R02736, EC 1.1.1.363, 1.1.1.49). Catalysed by glucose-6-phosphate 1-dehydrogenase: IZR02_09325. Alternatively: beta-D-Glucose 6-phosphate + NAD+ <=> D-Glucono-1,5-lactone 6-phosphate + NADH + H+ (R10907, EC 1.1.1.363). Catalysed by glucose-6-phosphate 1-dehydrogenase: IZR02_09325.
2) D-Glucono-1,5-lactone 6-phosphate <=> 6-Phospho-D-gluconate. D-Glucono-1,5-lactone 6-phosphate + H2O <=> 6-Phospho-D-gluconate (R02035, EC 3.1.1.31). Catalysed by 6-phosphogluconolactonase: pgl (IZR02_09335).
3) 6-Phospho-D-gluconate <=> D-Ribulose 5-phosphate. 6-Phospho-D-gluconate + NADP+ <=> D-Ribulose 5-phosphate + CO2 + NADPH + H+ (R01528, EC 1.1.1.44). Catalysed by 6-phosphogluconate dehydrogenase: gndA (IZR02_11560). Alternatively: 6-Phospho-D-gluconate + NAD+ <=> D-Ribulose 5-phosphate + CO2 + NADH + H+ (R10221, EC 1.1.1.343). Catalysed by 6-phosphogluconate dehydrogenase: gndA.
4) D-Ribulose 5-phosphate <=> D-Xylulose 5-phosphate (R01529, EC 5.1.3.1). Catalysed by ribulose-phosphate 3-epimerase: rpe (IZR02_08290).
5) From the product of step 3: D-Ribulose 5-phosphate <=> D-Ribose 5-phosphate. D-Ribose 5-phosphate <=> D-Ribulose 5-phosphate (R01056, EC 5.3.1.6). Catalysed by ribose 5-phosphate isomerase B: IZR02_07850.
6) D-Ribose 5-phosphate + D-Xylulose 5-phosphate <=> Sedoheptulose 7-phosphate + D-Glyceraldehyde 3-phosphate. Sedoheptulose 7-phosphate + D-Glyceraldehyde 3-phosphate <=> D-Ribose 5-phosphate + D-Xylulose 5-phosphate (R01641, EC 2.2.1.1). Catalysed by transketolase: IZR02_09310.
7) Sedoheptulose 7-phosphate + D-Glyceraldehyde 3-phosphate <=> D-Erythrose 4-phosphate + D-Fructose 6-phosphate (R08575, EC 2.2.1.2). Catalysed by transaldolase: tal (IZR02_09315).
8) D-Erythrose 4-phosphate + D-Xylulose 5-phosphate <=> D-Fructose 6-phosphate + D-Glyceraldehyde 3-phosphate. D-Fructose 6-phosphate + D-Glyceraldehyde 3-phosphate <=> D-Erythrose 4-phosphate + D-Xylulose 5-phosphate (R01067, EC 2.2.1.1). Catalysed by transketolase: IZR02_09310.
9) D-Fructose 6-phosphate <=> alpha-D-Glucose 6-phosphate. alpha-D-Glucose 6-phosphate <=> D-Fructose 6-phosphate (R13199, EC 5.3.1.9). Catalysed by glucose-6-phosphate isomerase: IZR02_09320; glucose-6-phosphate isomerase, archaeal: IZR02_14890.
10) alpha-D-Glucose 6-phosphate <=> beta-D-Glucose 6-phosphate (R02739, EC 5.3.1.9). Catalysed by glucose-6-phosphate isomerase: IZR02_09320; glucose-6-phosphate isomerase, archaeal: IZR02_14890.

Reaction sequence 3
1) Pyruvate <=> (S)-2-Acetolactate. (S)-2-Acetolactate + CO2 <=> 2 Pyruvate (R00226, EC 2.2.1.6). Catalysed by acetolactate synthase I/II/III large subunit: IZR02_07150, IZR02_15720; acetolactate synthase I/III small subunit: ilvN (IZR02_07155).
2) (S)-2-Acetolactate <=> 3-Hydroxy-3-methyl-2-oxobutanoic acid (R05071, EC 1.1.1.86). Catalysed by ketol-acid reductoisomerase: ilvC (IZR02_07160).
3) 3-Hydroxy-3-methyl-2-oxobutanoic acid => (R)-2,3-Dihydroxy-3-methylbutanoate. (R)-2,3-Dihydroxy-3-methylbutanoate + NADP+ <=> 3-Hydroxy-3-methyl-2-oxobutanoic acid + NADPH + H+ (R04440, EC 1.1.1.86). Catalysed by ketol-acid reductoisomerase: ilvC.
Alternative to steps 2-3: (S)-2-Acetolactate => (R)-2,3-Dihydroxy-3-methylbutanoate. (R)-2,3-Dihydroxy-3-methylbutanoate + NADP+ <=> (S)-2-Acetolactate + NADPH + H+ (R04439, EC 1.1.1.86). Catalysed by ketol-acid reductoisomerase: ilvC.
4) (R)-2,3-Dihydroxy-3-methylbutanoate <=> 3-Methyl-2-oxobutanoic acid. (R)-2,3-Dihydroxy-3-methylbutanoate <=> 3-Methyl-2-oxobutanoic acid + H2O (R04441, EC 4.2.1.9). Catalysed by dihydroxy-acid dehydratase: ilvD (IZR02_07145).
5) 3-Methyl-2-oxobutanoic acid <=> L-Valine. L-Valine + 2-Oxoglutarate <=> 3-Methyl-2-oxobutanoic acid + L-Glutamate (R01214, EC 2.6.1.42). Catalysed by branched-chain amino acid aminotransferase: IZR02_07250.
6) New starting compound: 2-Oxobutanoate <=> (S)-2-Aceto-2-hydroxybutanoate. Pyruvate + 2-Oxobutanoate <=> (S)-2-Aceto-2-hydroxybutanoate + CO2 (R08648, EC 2.2.1.6). Catalysed by acetolactate synthase I/II/III large subunit: IZR02_07150, IZR02_15720; acetolactate synthase I/III small subunit: ilvN.
7) (S)-2-Aceto-2-hydroxybutanoate <=> (R)-3-Hydroxy-3-methyl-2-oxopentanoate (R05069, EC 1.1.1.86). Catalysed by ketol-acid reductoisomerase: ilvC.
8) (R)-3-Hydroxy-3-methyl-2-oxopentanoate => (R)-2,3-Dihydroxy-3-methylpentanoate. (R)-2,3-Dihydroxy-3-methylpentanoate + NADP+ <=> (R)-3-Hydroxy-3-methyl-2-oxopentanoate + NADPH + H+ (R05068, EC 1.1.1.86). Catalysed by ketol-acid reductoisomerase: ilvC.
9) (R)-2,3-Dihydroxy-3-methylpentanoate <=> (S)-3-Methyl-2-oxopentanoic acid. (R)-2,3-Dihydroxy-3-methylpentanoate <=> (S)-3-Methyl-2-oxopentanoic acid + H2O (R05070, EC 4.2.1.9). Catalysed by dihydroxy-acid dehydratase: ilvD.
10) (S)-3-Methyl-2-oxopentanoic acid <=> L-Isoleucine. L-Isoleucine + 2-Oxoglutarate <=> (S)-3-Methyl-2-oxopentanoic acid + L-Glutamate (R02199, EC 2.6.1.42). Catalysed by branched-chain amino acid aminotransferase: IZR02_07250.

Reaction sequence 4
1) 5-Phospho-alpha-D-ribose 1-diphosphate + L-Glutamine <=> 5-Phosphoribosylamine. 5-Phosphoribosylamine + Diphosphate + L-Glutamate <=> L-Glutamine + 5-Phospho-alpha-D-ribose 1-diphosphate + H2O (R01072, EC 2.4.2.14). Catalysed by amidophosphoribosyltransferase: purF (IZR02_02045).
2) 5-Phosphoribosylamine <=> 5'-Phosphoribosylglycinamide. ATP + 5-Phosphoribosylamine + Glycine <=> ADP + Orthophosphate + 5'-Phosphoribosylglycinamide (R04144, EC 6.3.4.13). Catalysed by phosphoribosylamine---glycine ligase: purD (IZR02_01975).
3) 5'-Phosphoribosylglycinamide <=> 5'-Phosphoribosyl-N-formylglycinamide. 10-Formyltetrahydrofolate + 5'-Phosphoribosylglycinamide <=> Tetrahydrofolate + 5'-Phosphoribosyl-N-formylglycinamide (R04325, EC 2.1.2.2). Catalysed by phosphoribosylglycinamide formyltransferase 1: IZR02_04335.
4) 5'-Phosphoribosyl-N-formylglycinamide <=> 2-(Formamido)-N1-(5'-phosphoribosyl)acetamidine. ATP + 5'-Phosphoribosyl-N-formylglycinamide + L-Glutamine + H2O <=> ADP + Orthophosphate + 2-(Formamido)-N1-(5'-phosphoribosyl)acetamidine + L-Glutamate (R04463, EC 6.3.5.3). Catalysed by phosphoribosylformylglycinamidine synthase subunit PurS: purS (IZR02_01870); phosphoribosylformylglycinamidine synthase subunit PurQ / glutaminase: purQ (IZR02_01865); phosphoribosylformylglycinamidine synthase subunit PurL: purL (IZR02_01235).
5) 2-(Formamido)-N1-(5'-phosphoribosyl)acetamidine <=> Aminoimidazole ribotide. ATP + 2-(Formamido)-N1-(5'-phosphoribosyl)acetamidine <=> ADP + Orthophosphate + Aminoimidazole ribotide (R04208, EC 6.3.3.1). Catalysed by phosphoribosylformylglycinamidine cyclo-ligase: IZR02_02040.
6) Aminoimidazole ribotide <=> 5-Carboxyamino-1-(5-phospho-D-ribosyl)imidazole. ATP + Aminoimidazole ribotide + HCO3- <=> ADP + Orthophosphate + 5-Carboxyamino-1-(5-phospho-D-ribosyl)imidazole (R07404, EC 6.3.4.18). Catalysed by 5-(carboxyamino)imidazole ribonucleotide synthase: IZR02_05740.
7) 5-Carboxyamino-1-(5-phospho-D-ribosyl)imidazole <=> 1-(5-Phospho-D-ribosyl)-5-amino-4-imidazolecarboxylate (R07405, EC 5.4.99.18). Catalysed by 5-(carboxyamino)imidazole ribonucleotide mutase: purE (IZR02_05745).
8) 1-(5-Phospho-D-ribosyl)-5-amino-4-imidazolecarboxylate <=> 1-(5'-Phosphoribosyl)-5-amino-4-(N-succinocarboxamide)-imidazole. ATP + 1-(5-Phospho-D-ribosyl)-5-amino-4-imidazolecarboxylate + L-Aspartate <=> ADP + Orthophosphate + 1-(5'-Phosphoribosyl)-5-amino-4-(N-succinocarboxamide)-imidazole (R04591, EC 6.3.2.6). Catalysed by phosphoribosylaminoimidazole-succinocarboxamide synthase: IZR02_01950.
9) 1-(5'-Phosphoribosyl)-5-amino-4-(N-succinocarboxamide)-imidazole <=> 1-(5'-Phosphoribosyl)-5-amino-4-imidazolecarboxamide. 1-(5'-Phosphoribosyl)-5-amino-4-(N-succinocarboxamide)-imidazole <=> Fumarate + 1-(5'-Phosphoribosyl)-5-amino-4-imidazolecarboxamide (R04559, EC 4.3.2.2). Catalysed by adenylosuccinate lyase: purB (IZR02_16125).
10) 1-(5'-Phosphoribosyl)-5-amino-4-imidazolecarboxamide <=> 1-(5'-Phosphoribosyl)-5-formamido-4-imidazolecarboxamide. 10-Formyltetrahydrofolate + 1-(5'-Phosphoribosyl)-5-amino-4-imidazolecarboxamide <=> Tetrahydrofolate + 1-(5'-Phosphoribosyl)-5-formamido-4-imidazolecarboxamide (R04560, EC 2.1.2.3). Catalysed by phosphoribosylaminoimidazolecarboxamide formyltransferase / IMP cyclohydrolase: purH (IZR02_04340).
11) 1-(5'-Phosphoribosyl)-5-formamido-4-imidazolecarboxamide <=> IMP. IMP + H2O <=> 1-(5'-Phosphoribosyl)-5-formamido-4-imidazolecarboxamide (R01127, EC 3.5.4.10). Catalysed by phosphoribosylaminoimidazolecarboxamide formyltransferase / IMP cyclohydrolase: purH.

Reaction sequence 5
1) alpha-D-Glucose <=> alpha-D-Glucose 6-phosphate. ATP + alpha-D-Glucose <=> ADP + alpha-D-Glucose 6-phosphate (R01786, EC 2.7.1.2). Catalysed by glucokinase: IZR02_15380; glucokinase: IZR02_00765, IZR02_01455, IZR02_04405, IZR02_07190, IZR02_16285. Alternatively: Polyphosphate + alpha-D-Glucose <=> Polyphosphate + alpha-D-Glucose 6-phosphate (R02189, EC 2.7.1.63). Catalysed by polyphosphate glucokinase: IZR02_08915.
2) alpha-D-Glucose 6-phosphate <=> D-Fructose 6-phosphate. Reaction R13199 (IZR02_09320, IZR02_14890), as in step 9 of reaction sequence 2.
3) D-Fructose 6-phosphate <=> D-Fructose 1,6-bisphosphate. ATP + D-Fructose 6-phosphate <=> ADP + D-Fructose 1,6-bisphosphate (R00756, EC 2.7.1.11). Catalysed by ATP-dependent phosphofructokinase / diphosphate-dependent phosphofructokinase: IZR02_06730.
4) D-Fructose 1,6-bisphosphate <=> Glycerone phosphate + D-Glyceraldehyde 3-phosphate (R01068, EC 4.1.2.13). Catalysed by fructose-bisphosphate aldolase, class II: IZR02_00775, fbaA (IZR02_05220).
5) Glycerone phosphate <=> D-Glyceraldehyde 3-phosphate. D-Glyceraldehyde 3-phosphate <=> Glycerone phosphate (R01015, EC 5.3.1.1). Catalysed by triosephosphate isomerase (TIM): IZR02_09975.
6) D-Glyceraldehyde 3-phosphate <=> 3-Phospho-D-glyceroyl phosphate. D-Glyceraldehyde 3-phosphate + Orthophosphate + NAD+ <=> 3-Phospho-D-glyceroyl phosphate + NADH + H+ (R01061, EC 1.2.1.12). Catalysed by glyceraldehyde 3-phosphate dehydrogenase (phosphorylating): IZR02_04895, gap (IZR02_09985).
7) 3-Phospho-D-glyceroyl phosphate <=> 3-Phospho-D-glycerate. ATP + 3-Phospho-D-glycerate <=> ADP + 3-Phospho-D-glyceroyl phosphate (R01512, EC 2.7.2.3). Catalysed by phosphoglycerate kinase: IZR02_09980.
8) 3-Phospho-D-glycerate <=> 2-Phospho-D-glycerate. 2-Phospho-D-glycerate <=> 3-Phospho-D-glycerate (R01518, EC 5.4.2.11). Catalysed by 2,3-bisphosphoglycerate-dependent phosphoglycerate mutase: IZR02_12305.
9) 2-Phospho-D-glycerate <=> Phosphoenolpyruvate. 2-Phospho-D-glycerate <=> Phosphoenolpyruvate + H2O (R00658, EC 4.2.1.11). Catalysed by enolase 1/2/3: eno (IZR02_05065).
10) Phosphoenolpyruvate <=> Pyruvate. ATP + Pyruvate <=> ADP + Phosphoenolpyruvate (R00200, EC 2.7.1.40). Catalysed by pyruvate kinase: pyk (IZR02_08225).

Reaction sequence 6
1) 5-Phospho-alpha-D-ribose 1-diphosphate <=> 1-(5-Phospho-D-ribosyl)-ATP. 1-(5-Phospho-D-ribosyl)-ATP + Diphosphate <=> ATP + 5-Phospho-alpha-D-ribose 1-diphosphate (R01071, EC 2.4.2.17). Catalysed by ATP phosphoribosyltransferase: IZR02_08280.
2) 1-(5-Phospho-D-ribosyl)-ATP <=> Phosphoribosyl-AMP. 1-(5-Phospho-D-ribosyl)-ATP + H2O <=> Phosphoribosyl-AMP + Diphosphate (R04035, EC 3.6.1.31). Catalysed by phosphoribosyl-ATP pyrophosphohydrolase: IZR02_08285.
3) Phosphoribosyl-AMP <=> 5-(5-Phospho-D-ribosylaminoformimino)-1-(5-phosphoribosyl)-imidazole-4-carboxamide. Phosphoribosyl-AMP + H2O <=> 5-(5-Phospho-D-ribosylaminoformimino)-1-(5-phosphoribosyl)-imidazole-4-carboxamide (R04037, EC 3.5.4.19). Catalysed by phosphoribosyl-AMP cyclohydrolase: hisI (IZR02_08270).
4) 5-(5-Phospho-D-ribosylaminoformimino)-1-(5-phosphoribosyl)-imidazole-4-carboxamide <=> N-(5'-Phospho-D-1'-ribulosylformimino)-5-amino-1-(5''-phospho-D-ribosyl)-4-imidazolecarboxamide (R04640, EC 5.3.1.16). Catalysed by phosphoribosyl isomerase A: priA (IZR02_10830).
5) N-(5'-Phospho-D-1'-ribulosylformimino)-5-amino-1-(5''-phospho-D-ribosyl)-4-imidazolecarboxamide <=> D-erythro-1-(Imidazol-4-yl)glycerol 3-phosphate. N-(5'-Phospho-D-1'-ribulosylformimino)-5-amino-1-(5''-phospho-D-ribosyl)-4-imidazolecarboxamide + L-Glutamine <=> D-erythro-1-(Imidazol-4-yl)glycerol 3-phosphate + 1-(5'-Phosphoribosyl)-5-amino-4-imidazolecarboxamide + L-Glutamate (R04558, EC 4.3.2.10). Catalysed by imidazole glycerol-phosphate synthase subunit HisF: hisF (IZR02_08275); imidazole glycerol-phosphate synthase subunit HisH: hisH (IZR02_10835).
6) D-erythro-1-(Imidazol-4-yl)glycerol 3-phosphate <=> 3-(Imidazol-4-yl)-2-oxopropyl phosphate. D-erythro-1-(Imidazol-4-yl)glycerol 3-phosphate <=> 3-(Imidazol-4-yl)-2-oxopropyl phosphate + H2O (R03457, EC 4.2.1.19). Catalysed by imidazoleglycerol-phosphate dehydratase: hisB (IZR02_10840).
7) 3-(Imidazol-4-yl)-2-oxopropyl phosphate <=> L-Histidinol phosphate. L-Histidinol phosphate + 2-Oxoglutarate <=> 3-(Imidazol-4-yl)-2-oxopropyl phosphate + L-Glutamate (R03243, EC 2.6.1.9). Catalysed by histidinol-phosphate aminotransferase: IZR02_10845, hisC (IZR02_11790), IZR02_16090.
8) L-Histidinol phosphate <=> L-Histidinol. L-Histidinol phosphate + H2O <=> L-Histidinol + Orthophosphate (R03013, EC 3.1.3.15). Catalysed by histidinol-phosphatase: IZR02_07060.
9) L-Histidinol <=> L-Histidinal. L-Histidinol + NAD+ <=> L-Histidinal + NADH + H+ (R03012, EC 1.1.1.23). Catalysed by histidinol dehydrogenase: hisD (IZR02_10215).
10) L-Histidinal <=> L-Histidine. L-Histidinal + H2O + NAD+ <=> L-Histidine + NADH + H+ (R01163, EC 1.1.1.23). Catalysed by histidinol dehydrogenase: hisD.

Reaction sequence 7
1) L-Aspartate <=> 4-Phospho-L-aspartate. ATP + L-Aspartate <=> ADP + 4-Phospho-L-aspartate (R00480, EC 2.7.2.4). Catalysed by aspartate kinase: IZR02_12545.
2) 4-Phospho-L-aspartate <=> L-Aspartate 4-semialdehyde. L-Aspartate 4-semialdehyde + Orthophosphate + NADP+ <=> 4-Phospho-L-aspartate + NADPH + H+ (R02291, EC 1.2.1.11). Catalysed by aspartate-semialdehyde dehydrogenase: IZR02_12540.
3) L-Aspartate 4-semialdehyde <=> (2S,4S)-4-Hydroxy-2,3,4,5-tetrahydrodipicolinate. L-Aspartate 4-semialdehyde + Pyruvate <=> (2S,4S)-4-Hydroxy-2,3,4,5-tetrahydrodipicolinate + H2O (R10147, EC 4.3.3.7). Catalysed by 4-hydroxy-tetrahydrodipicolinate synthase: dapA (IZR02_06910), IZR02_15600, IZR02_16290.
4) (2S,4S)-4-Hydroxy-2,3,4,5-tetrahydrodipicolinate <=> 2,3,4,5-Tetrahydrodipicolinate. 2,3,4,5-Tetrahydrodipicolinate + NAD+ + H2O <=> (2S,4S)-4-Hydroxy-2,3,4,5-tetrahydrodipicolinate + NADH + H+ (R04198, EC 1.17.1.8). Catalysed by 4-hydroxy-tetrahydrodipicolinate reductase: dapB (IZR02_06865). Alternatively: 2,3,4,5-Tetrahydrodipicolinate + NADP+ + H2O <=> (2S,4S)-4-Hydroxy-2,3,4,5-tetrahydrodipicolinate + NADPH + H+ (R04199, EC 1.17.1.8). Catalysed by 4-hydroxy-tetrahydrodipicolinate reductase: dapB.
5) 2,3,4,5-Tetrahydrodipicolinate <=> N-Succinyl-2-L-amino-6-oxoheptanedioate. Succinyl-CoA + 2,3,4,5-Tetrahydrodipicolinate + H2O <=> CoA + N-Succinyl-2-L-amino-6-oxoheptanedioate (R04365, EC 2.3.1.117). Catalysed by 2,3,4,5-tetrahydropyridine-2,6-dicarboxylate N-succinyltransferase: dapD (IZR02_05530).
6) N-Succinyl-2-L-amino-6-oxoheptanedioate <=> N-Succinyl-LL-2,6-diaminoheptanedioate. N-Succinyl-LL-2,6-diaminoheptanedioate + 2-Oxoglutarate <=> N-Succinyl-2-L-amino-6-oxoheptanedioate + L-Glutamate (R04475, EC 2.6.1.17). Catalysed by acetylornithine/N-succinyldiaminopimelate aminotransferase: IZR02_10715; N-succinyldiaminopimelate aminotransferase: IZR02_05700.
7) N-Succinyl-LL-2,6-diaminoheptanedioate <=> LL-2,6-Diaminoheptanedioate. N-Succinyl-LL-2,6-diaminoheptanedioate + H2O <=> Succinate + LL-2,6-Diaminoheptanedioate (R02734, EC 3.5.1.18). Catalysed by succinyl-diaminopimelate desuccinylase: IZR02_05535.
8) LL-2,6-Diaminoheptanedioate <=> meso-2,6-Diaminoheptanedioate (R02735, EC 5.1.1.7). Catalysed by diaminopimelate epimerase: IZR02_06970.
9) meso-2,6-Diaminoheptanedioate <=> L-Lysine. meso-2,6-Diaminoheptanedioate <=> L-Lysine + CO2 (R00451, EC 4.1.1.20). Catalysed by diaminopimelate decarboxylase: lysA (IZR02_06440).

Reaction sequence 8
1) Oxaloacetate <=> Phosphoenolpyruvate. GTP + Oxaloacetate <=> GDP + Phosphoenolpyruvate + CO2 (R00431, EC 4.1.1.32). Catalysed by phosphoenolpyruvate carboxykinase (GTP): IZR02_04910. Alternatively: ITP + Oxaloacetate <=> IDP + Phosphoenolpyruvate + CO2 (R00726, EC 4.1.1.32). Catalysed by phosphoenolpyruvate carboxykinase (GTP): IZR02_04910.
2) Phosphoenolpyruvate <=> 2-Phospho-D-glycerate. Reaction R00658 (eno), as in step 9 of reaction sequence 5.
3) 2-Phospho-D-glycerate <=> 3-Phospho-D-glycerate. Reaction R01518 (IZR02_12305), as in step 8 of reaction sequence 5.
4) 3-Phospho-D-glycerate <=> 3-Phospho-D-glyceroyl phosphate. Reaction R01512 (IZR02_09980), as in step 7 of reaction sequence 5.
5) 3-Phospho-D-glyceroyl phosphate <=> D-Glyceraldehyde 3-phosphate. Reaction R01061 (IZR02_04895, gap), as in step 6 of reaction sequence 5.
6) D-Glyceraldehyde 3-phosphate <=> Glycerone phosphate. Reaction R01015 (IZR02_09975), as in step 5 of reaction sequence 5.
7) Glycerone phosphate + D-Glyceraldehyde 3-phosphate <=> D-Fructose 1,6-bisphosphate. Reaction R01068 (IZR02_00775, fbaA), as in step 4 of reaction sequence 5.
8) D-Fructose 1,6-bisphosphate <=> D-Fructose 6-phosphate. D-Fructose 1,6-bisphosphate + H2O <=> D-Fructose 6-phosphate + Orthophosphate (R00762, EC 3.1.3.11). Catalysed by fructose-1,6-bisphosphatase II: glpX (IZR02_05225).

Reaction sequence 9 (genes listed for only part of it)
1) L-Aspartate <=> 4-Phospho-L-aspartate. Reaction R00480 (IZR02_12545), as in step 1 of reaction sequence 7.
2) 4-Phospho-L-aspartate <=> L-Aspartate 4-semialdehyde. Reaction R02291 (IZR02_12540), as in step 2 of reaction sequence 7.
3) L-Aspartate 4-semialdehyde <=> L-Homoserine. L-Homoserine + NAD+ <=> L-Aspartate 4-semialdehyde + NADH + H+ (R01773, EC 1.1.1.3). Catalysed by homoserine dehydrogenase: IZR02_06445. Alternatively: L-Homoserine + NADP+ <=> L-Aspartate 4-semialdehyde + NADPH + H+ (R01775, EC 1.1.1.3). Catalysed by homoserine dehydrogenase: IZR02_06445.
4) L-Homoserine <=> O-Succinyl-L-homoserine. Succinyl-CoA + L-Homoserine <=> CoA + O-Succinyl-L-homoserine (R01777, EC 2.3.1.46). Catalysed by homoserine O-acetyltransferase/O-succinyltransferase: IZR02_06145.
5) O-Succinyl-L-homoserine <=> L-Cystathionine. O-Succinyl-L-homoserine + L-Cysteine <=> L-Cystathionine + Succinate (R03260, EC 2.5.1.48). Catalysed by cystathionine gamma-synthase: IZR02_12675.
6) From the product of step 3: L-Homoserine <=> O-Phospho-L-homoserine. ATP + L-Homoserine <=> ADP + O-Phospho-L-homoserine (R01771, EC 2.7.1.39). Catalysed by homoserine kinase: IZR02_06450.
7) O-Phospho-L-homoserine <=> L-Cystathionine. Reaction R13363. No gene is listed for this step.
8) L-Cystathionine <=> L-Homocysteine. L-Cystathionine + H2O <=> L-Homocysteine + Ammonia + Pyruvate (R01286, EC 4.4.1.13). Catalysed by cysteine-S-conjugate beta-lyase: IZR02_09265.
9) L-Homocysteine <=> L-Methionine. 5-Methyltetrahydropteroyltri-L-glutamate + L-Homocysteine <=> Tetrahydropteroyltri-L-glutamate + L-Methionine (R04405, EC 2.1.1.14). Catalysed by 5-methyltetrahydropteroyltriglutamate--homocysteine methyltransferase: metE (IZR02_10860).

Reaction sequence 10
1) D-Glyceraldehyde 3-phosphate + Pyruvate <=> 1-Deoxy-D-xylulose 5-phosphate. Pyruvate + D-Glyceraldehyde 3-phosphate <=> 1-Deoxy-D-xylulose 5-phosphate + CO2 (R05636, EC 2.2.1.7). Catalysed by 1-deoxy-D-xylulose-5-phosphate synthase: IZR02_08720.
2) 1-Deoxy-D-xylulose 5-phosphate <=> 2-C-Methyl-D-erythritol 4-phosphate. 2-C-Methyl-D-erythritol 4-phosphate + NADP+ <=> 1-Deoxy-D-xylulose 5-phosphate + NADPH + H+ (R05688, EC 1.1.1.267). Catalysed by 1-deoxy-D-xylulose-5-phosphate reductoisomerase: IZR02_06595.
3) 2-C-Methyl-D-erythritol 4-phosphate <=> 4-(Cytidine 5'-diphospho)-2-C-methyl-D-erythritol. 2-C-Methyl-D-erythritol 4-phosphate + CTP <=> 4-(Cytidine 5'-diphospho)-2-C-methyl-D-erythritol + Diphosphate (R05633, EC 2.7.7.60). Catalysed by 2-C-methyl-D-erythritol 4-phosphate cytidylyltransferase / 2-C-methyl-D-erythritol 2,4-cyclodiphosphate synthase: ispD (IZR02_12275).
4) 4-(Cytidine 5'-diphospho)-2-C-methyl-D-erythritol <=> 2-Phospho-4-(cytidine 5'-diphospho)-2-C-methyl-D-erythritol. 4-(Cytidine 5'-diphospho)-2-C-methyl-D-erythritol + ATP <=> 2-Phospho-4-(cytidine 5'-diphospho)-2-C-methyl-D-erythritol + ADP (R05634, EC 2.7.1.148). Catalysed by 4-diphosphocytidyl-2-C-methyl-D-erythritol kinase: IZR02_11705.
5) 2-Phospho-4-(cytidine 5'-diphospho)-2-C-methyl-D-erythritol <=> 2-C-Methyl-D-erythritol 2,4-cyclodiphosphate. 2-Phospho-4-(cytidine 5'-diphospho)-2-C-methyl-D-erythritol <=> 2-C-Methyl-D-erythritol 2,4-cyclodiphosphate + CMP (R05637, EC 4.6.1.12). Catalysed by 2-C-methyl-D-erythritol 4-phosphate cytidylyltransferase / 2-C-methyl-D-erythritol 2,4-cyclodiphosphate synthase: ispD.
6) 2-C-Methyl-D-erythritol 2,4-cyclodiphosphate <=> 1-Hydroxy-2-methyl-2-butenyl 4-diphosphate. 2-C-Methyl-D-erythritol 2,4-cyclodiphosphate + 2 Reduced ferredoxin <=> 1-Hydroxy-2-methyl-2-butenyl 4-diphosphate + H2O + 2 Oxidized ferredoxin (R08689, EC 1.17.7.1). Catalysed by (E)-4-hydroxy-3-methylbut-2-enyl-diphosphate synthase: ispG (IZR02_06625). Alternatively: 1-Hydroxy-2-methyl-2-butenyl 4-diphosphate + H2O + Oxidized flavodoxin <=> 2-C-Methyl-D-erythritol 2,4-cyclodiphosphate + Reduced flavodoxin (R10859, EC 1.17.7.3). Catalysed by (E)-4-hydroxy-3-methylbut-2-enyl-diphosphate synthase: ispG.
7) 1-Hydroxy-2-methyl-2-butenyl 4-diphosphate <=> Isopentenyl diphosphate. 1-Hydroxy-2-methyl-2-butenyl 4-diphosphate + 2 Reduced ferredoxin + 2 H+ <=> Isopentenyl diphosphate + 2 Oxidized ferredoxin + H2O (R05884, EC 1.17.7.4). Catalysed by 4-hydroxy-3-methylbut-2-en-1-yl diphosphate reductase: IZR02_05205.
8) Isopentenyl diphosphate <=> Dimethylallyl diphosphate (R01123, EC 5.3.3.2). Catalysed by isopentenyl-diphosphate Delta-isomerase: idi (IZR02_12070).

Reaction sequence 11
1) ADP <=> dADP. dADP + Thioredoxin disulfide + H2O <=> Thioredoxin + ADP (R02017, EC 1.17.4.1). Catalysed by ribonucleoside-diphosphate reductase alpha chain: nrdE (IZR02_14225); ribonucleoside-diphosphate reductase beta chain: nrdF (IZR02_14220).
2) dADP <=> dATP. ATP + dADP <=> ADP + dATP (R01137, EC 2.7.4.6). Catalysed by nucleoside-diphosphate kinase: ndk (IZR02_09725).
3) New starting compound: GDP <=> dGDP. dGDP + Thioredoxin disulfide + H2O <=> GDP + Thioredoxin (R02019, EC 1.17.4.1). Catalysed by ribonucleoside-diphosphate reductase alpha chain: nrdE; ribonucleoside-diphosphate reductase beta chain: nrdF.
4) dGDP <=> dGTP. ATP + dGDP <=> ADP + dGTP (R01857, EC 2.7.4.6). Catalysed by nucleoside-diphosphate kinase: ndk.
5) New starting compound: CDP <=> dCDP. dCDP + Thioredoxin disulfide + H2O <=> Thioredoxin + CDP (R02024, EC 1.17.4.1). Catalysed by ribonucleoside-diphosphate reductase alpha chain: nrdE; ribonucleoside-diphosphate reductase beta chain: nrdF.
6) dCDP <=> dCTP. ATP + dCDP <=> ADP + dCTP (R02326, EC 2.7.4.6). Catalysed by nucleoside-diphosphate kinase: ndk.
7) New starting compound: UDP <=> dUDP. dUDP + Thioredoxin disulfide + H2O <=> Thioredoxin + UDP (R02018, EC 1.17.4.1). Catalysed by ribonucleoside-diphosphate reductase alpha chain: nrdE; ribonucleoside-diphosphate reductase beta chain: nrdF.
8) dUDP <=> dUTP. ATP + dUDP <=> ADP + dUTP (R02331, EC 2.7.4.6). Catalysed by nucleoside-diphosphate kinase: ndk.

Reaction sequence 12
1) Phosphoenolpyruvate + D-Erythrose 4-phosphate <=> 2-Dehydro-3-deoxy-D-arabino-heptonate 7-phosphate. Phosphoenolpyruvate + D-Erythrose 4-phosphate + H2O <=> 2-Dehydro-3-deoxy-D-arabino-heptonate 7-phosphate + Orthophosphate (R01826, EC 2.5.1.54). Catalysed by 3-deoxy-7-phosphoheptulonate synthase: IZR02_10360.
2) 2-Dehydro-3-deoxy-D-arabino-heptonate 7-phosphate <=> 3-Dehydroquinate. 2-Dehydro-3-deoxy-D-arabino-heptonate 7-phosphate <=> 3-Dehydroquinate + Orthophosphate (R03083, EC 4.2.3.4). Catalysed by 3-dehydroquinate synthase: IZR02_08395.
3) 3-Dehydroquinate <=> 3-Dehydroshikimate. 3-Dehydroquinate <=> 3-Dehydroshikimate + H2O (R03084, EC 4.2.1.10). Catalysed by 3-dehydroquinate dehydratase II: aroQ (IZR02_08385).
4) 3-Dehydroshikimate <=> Shikimate. Shikimate + NADP+ <=> 3-Dehydroshikimate + NADPH + H+ (R02413, EC 1.1.1.25). Catalysed by shikimate dehydrogenase: IZR02_00250.
5) Shikimate <=> Shikimate 3-phosphate. ATP + Shikimate <=> ADP + Shikimate 3-phosphate (R02412, EC 2.7.1.71). Catalysed by shikimate kinase: IZR02_08400.
6) Shikimate 3-phosphate <=> 5-O-(1-Carboxyvinyl)-3-phosphoshikimate. Phosphoenolpyruvate + Shikimate 3-phosphate <=> Orthophosphate + 5-O-(1-Carboxyvinyl)-3-phosphoshikimate (R03460, EC 2.5.1.19). Catalysed by 3-phosphoshikimate 1-carboxyvinyltransferase: aroA (IZR02_06075).
7) 5-O-(1-Carboxyvinyl)-3-phosphoshikimate <=> Chorismate. 5-O-(1-Carboxyvinyl)-3-phosphoshikimate <=> Chorismate + Orthophosphate (R01714, EC 4.2.3.5). Catalysed by chorismate synthase: aroC (IZR02_08405).

Reaction sequence 13
1) Acetyl-CoA + Oxaloacetate <=> Citrate. Reaction R00351 (IZR02_05520), as in step 1 of reaction sequence 1.
2) Citrate <=> cis-Aconitate. Reaction R01325 (IZR02_08725), as in step 2 of reaction sequence 1.
3) cis-Aconitate <=> Isocitrate. Reaction R01900 (IZR02_08725), as in step 2 of reaction sequence 1.
4) Isocitrate <=> Glyoxylate. Isocitrate <=> Succinate + Glyoxylate (R00479, EC 4.1.3.1). Catalysed by isocitrate/methylisocitrate lyase: aceA (IZR02_12885).
5) Acetyl-CoA + Glyoxylate <=> (S)-Malate. (S)-Malate + CoA <=> Acetyl-CoA + H2O + Glyoxylate (R00472, EC 2.3.3.9). Catalysed by malate synthase: aceB (IZR02_12890).
6) (S)-Malate <=> Oxaloacetate. Reaction R00342 (IZR02_02460), as in step 10 of reaction sequence 1.

Reaction sequence 14
1) UDP <=> dUDP. Reaction R02018 (nrdE, nrdF), as in step 7 of reaction sequence 11.
2) dUDP <=> dUTP. Reaction R02331 (ndk), as in step 8 of reaction sequence 11.
3) dUTP <=> dUMP. dUTP + H2O <=> dUMP + Diphosphate (R02100, EC 3.6.1.23). Catalysed by dUTP diphosphatase: dut (IZR02_08740).
4) dUMP <=> dTMP. dUMP + 5,10-Methylenetetrahydrofolate <=> Dihydrofolate + dTMP (R02101, EC 2.1.1.45). Catalysed by thymidylate synthase: IZR02_06890.
5) dTMP <=> dTDP. ATP + dTMP <=> ADP + dTDP (R02094, EC 2.7.4.9). Catalysed by dTMP kinase: IZR02_12445.
6) dTDP <=> dTTP. ATP + dTDP <=> ADP + dTTP (R02093, EC 2.7.4.6). Catalysed by nucleoside-diphosphate kinase: ndk.

Reaction sequence 15
1) Ammonia <=> L-Glutamine. ATP + L-Glutamate + Ammonia <=> ADP + Orthophosphate + L-Glutamine (R00253, EC 6.3.1.2). Catalysed by glutamine synthetase: glnA (IZR02_08850), glnA (IZR02_08905).
2) L-Glutamine <=> Carbamoyl phosphate. 2 ATP + L-Glutamine + HCO3- + H2O <=> 2 ADP + Orthophosphate + L-Glutamate + Carbamoyl phosphate (R00575, EC 6.3.5.5). Catalysed by carbamoyl-phosphate synthase large subunit: IZR02_04115, carB (IZR02_08330); carbamoyl-phosphate synthase small subunit: carA (IZR02_08335).
3) Carbamoyl phosphate <=> L-Citrulline. Carbamoyl phosphate + L-Ornithine <=> Orthophosphate + L-Citrulline (R01398, EC 2.1.3.3). Catalysed by ornithine carbamoyltransferase: argF (IZR02_10710).
4) L-Citrulline <=> N-(L-Arginino)succinate. ATP + L-Citrulline + L-Aspartate <=> AMP + Diphosphate + N-(L-Arginino)succinate (R01954, EC 6.3.4.5). Catalysed by argininosuccinate synthase: argG (IZR02_00365).
5) N-(L-Arginino)succinate <=> L-Arginine. N-(L-Arginino)succinate <=> Fumarate + L-Arginine (R01086, EC 4.3.2.1). Catalysed by argininosuccinate lyase: argH (IZR02_10705).
6) L-Arginine <=> CO2 + Ammonia. L-Arginine + 2 H2O <=> L-Ornithine + CO2 + 2 Ammonia (R13308, EC 3.5.3.27). Catalysed by arginine dihydrolase: IZR02_14660.

This pathway is Metabolic pathways - Microbacterium paraoxydans.
KEGG pathway mpao01100
Class: Pathway map
